Model Exported from COBRA Toolbox (emilpaulitz/PCM): cytokinin biosynthesis
Organism: an organism or community that the file does not name
4 reactions.

reaction | equation | compartment | EC | gene rule | PMID
R04038: 2-isopentenyl-diphosphate:AMP delta2-isopentenyltransferase | Adenosine 5-monophosphate + 2 H+, proton + Dimethylallyl_diphosphate → Diphosphate, Pyrophosphate + N6-Prenyladenosine 5'-phosphate | chloroplast | 2.5.1.27 | - | -
R08055: isopentenyladenosine-5'-monophosphate,NADPH---hemoprotein reductase:oxygen oxidoreductase (trans-zeatin-riboside-monophosphate-forming) | O2, oxygen + H+, proton + [Reduced NADPH---hemoprotein reductase] + N6-Prenyladenosine 5'-phosphate ⇌ H2O, water + [Oxidized NADPH---hemoprotein reductase] + trans-Zeatin riboside monophosphate | chloroplast | 1.14.13.- | - | -
R08070: trans-Zeatin riboside monophosphate dephosphorylation | H2O, water + trans-Zeatin riboside monophosphate ⇌ Orthophosphate + 2 H+, proton + trans-Zeatin riboside | chloroplast | - | - | -
Tr_tZrib: trans-zeatin riboside transporter, precursor for zeatin/cytokininin production | trans-Zeatin riboside [chloroplast] → trans-Zeatin riboside [cytosol] | several | - | - | -